Clostridium sp. L2-50 (cgj-tang/MAMBO_MCMC_run): Cofactor and Prosthetic Group Biosynthesis
Organism: Clostridium sp.
52 reactions and 55 genes.
The model file names no subsystems; reactions are grouped by the subsystem or pathway that their identifiers have in BiGG, VMH, KEGG or MetaCyc, so a group may be only a fragment of its pathway.

reaction | equation | compartment | EC | gene rule | PMID
acyl-carrier protein synthase | apoprotein + CoA => acyl carrier protein + H+ + adenosine 3',5'-bismonophosphate(4-) | cytosol | 2.7.8.7 | - | -
4-amino-4-deoxychorismate synthase | chorismate + L-glutamine => 4-amino-4-deoxychorismate + L-glutamate(1-) | cytosol | 2.6.1.85 | 0000000.0.peg.1497 [g34] | -
dihydrofolate synthase | ATP + Dihydropteroate + L-glutamate(1-) => ADP + 7,8-Dihydrofolate + H+ + phosphate | cytosol | 6.3.2.12 | 0000000.0.peg.1321 [g141] or 0000000.0.peg.2518 [g142] | -
dihydrofolate reductase | 7,8-Dihydrofolate + H+ + NADPH <=> NADP+ + 5,6,7,8-Tetrahydrofolate | cytosol | 1.5.1.3 | 0000000.0.peg.1540 [g140] | -
Glutamyl-tRNA synthetase | ATP + L-glutamate(1-) + tRNA (Glu) => AMP + L-Glutamyl-tRNA(Glu) + Diphosphate | cytosol | 6.1.1.17 | 0000000.0.peg.246 [g240] | -
O-Phospho-4-hydroxy-L-threonine:2-oxoglutarate aminotransferase | L-glutamate(1-) + 2-Oxo-3-hydroxy-4-phosphobutanoate <=> 2-Oxoglutarate + O-Phospho-4-hydroxy-L-threonine | cytosol | 2.6.1.52 | 0000000.0.peg.2454 [g341] | -
4-Hydroxy-L-threonine synthase | H2O + O-Phospho-4-hydroxy-L-threonine => 4-Hydroxy-L-threonine + phosphate | cytosol | 4.2.3.1 | 0000000.0.peg.1181 [g13] | -
4-amino-2-methyl-5-phosphomethylpyrimidine synthetase | 5-amino-1-(5-phospho-D-ribosyl)imidazole + H2O + NAD+ => 4-Amino-2-methyl-5-phosphomethylpyrimidine + 2 Formate + 3 H+ + NADH | cytosol | - | 411489.7.peg.1687 [g62] | -
phosphomethylpyrimidine kinase | 4-Amino-2-methyl-5-phosphomethylpyrimidine + ATP => 2-Methyl-4-amino-5-hydroxymethylpyrimidine diphosphate + ADP | cytosol | 2.7.4.7 | 0000000.0.peg.857 [g260] | -
thiamine-phosphate diphosphorylase | 2-Methyl-4-amino-5-hydroxymethylpyrimidine diphosphate + 4-Methyl-5-(2-phosphoethyl)-thiazole + H+ => Diphosphate + Thiamin monophosphate | cytosol | 2.5.1.3 | 0000000.0.peg.32 [g458] or 0000000.0.peg.859 [g459] | -
5-amino-6-(5-phosphoribosylamino)uracil reductase | 5-Amino-6-(5-phosphoribosylamino)uracil + H+ + NADPH => 5-Amino-6-(5-phosphoribitylamino)uracil + NADP+ | cytosol | 1.1.1.193 | 0000000.0.peg.2484 [g67] | -
pyrimidine phosphatase | 5-Amino-6-(5-phosphoribitylamino)uracil + H2O => 4-(1-D-Ribitylamino)-5-aminouracil + phosphate | cytosol | 3.1.3.- | - | -
riboflavin synthase | 4-(1-D-Ribitylamino)-5-aminouracil + 3,4-dihydroxy-2-butanone 4-phosphate => 6,7-Dimethyl-8-(1-D-ribityl)lumazine + 2 H2O + phosphate | cytosol | 2.5.1.9 | 0000000.0.peg.2481 [g420] | -
riboflavin synthase | 2 6,7-Dimethyl-8-(1-D-ribityl)lumazine => 4-(1-D-Ribitylamino)-5-aminouracil + Riboflavin | cytosol | 2.5.1.9 | 0000000.0.peg.2483 [g421] | -
riboflavin kinase | ATP + Riboflavin => ADP + FMN + H+ | cytosol | 2.7.1.26 | 0000000.0.peg.907 [g182] | -
FMN adenylyltransferase | ATP + FMN + H+ => FAD + Diphosphate | cytosol | 2.7.7.2 | 0000000.0.peg.907 [g182] | -
aspartate 1-decarboxylase | L-aspartate(1-) + H+ => beta-alanine + CO2 | cytosol | 4.1.1.15 | 0000000.0.peg.1700 [g77] | -
pantothenate synthase | beta-alanine + ATP + (R)-Pantoate => AMP + H+ + (R)-Pantothenate + Diphosphate | cytosol | 6.3.2.1 | 0000000.0.peg.2587 [g345] | -
pantothenate kinase | ATP + (R)-Pantothenate => D-4'-Phosphopantothenate + ADP + H+ | cytosol | 2.7.1.33 | 0000000.0.peg.1177 [g377] | -
L-aspartate oxidase | L-aspartate(1-) + Fumarate => H+ + Iminoaspartate + Succinate | cytosol | 1.4.3.16 | - | -
quinolinate synthase | Dihydroxyacetone phosphate + Iminoaspartate => 2 H2O + phosphate + quinolinate(2-) | cytosol | 4.1.99.- | 0000000.0.peg.2335 [g418] | -
nicotinate-nucleotide diphosphorylase (carboxylating) | 2 H+ + 5-Phospho-alpha-D-ribose 1-diphosphate + quinolinate(2-) => CO2 + Nicotinate D-ribonucleotide + Diphosphate | cytosol | 2.4.2.19 | 0000000.0.peg.1130 [g332] | -
L-aspartate oxidase | L-aspartate(1-) + O2 => Hydrogen peroxide + H+ + Iminoaspartate | cytosol | 1.4.3.16 | 0000000.0.peg.1129 [g80] | -
Biotin synthase | S-Adenosyl-L-methionine + Dethiobiotin + Sulfur => Biotin + 5-Deoxyadenosine + H+ + L-methionine | cytosol | 2.8.1.6 | 0000000.0.peg.348 [g100] | -
coproporphyrinogen oxidase (O2 required) | Coproporphyrinogen III + 2 H+ + O2 => 2 CO2 + 2 H2O + Protoporphyrinogen IX | cytosol | 1.3.3.3 | 0000000.0.peg.2536 [g116] | -
3,4-Dihydroxy-2-butanone-4-phosphate synthase | D-ribulose 5-phosphate(2-) => 3,4-dihydroxy-2-butanone 4-phosphate + Formate + H+ | cytosol | 4.1.99.12 | 0000000.0.peg.2482 [g133] | -
dephospho-CoA kinase | ATP + Dephospho-CoA => ADP + CoA + H+ | cytosol | 2.7.1.24 | 0000000.0.peg.818 [g155] | -
Erythrose 4-phosphate dehydrogenase | D-Erythrose 4-phosphate + H2O + NAD+ <=> 4-Phospho-D-erythronate + 2 H+ + NADH | cytosol | 1.2.1.72 | 0000000.0.peg.676 [g166] | -
GTP cyclohydrolase I | GTP + H2O => 7,8-dihydroneopterin 3'-triphosphate(4-) + Formate + H+ | cytosol | 3.5.4.16 | 0000000.0.peg.1184 [g248] | -
GTP diphosphokinase | ATP + GTP => AMP + Guanosine 3-diphosphate 5-triphosphate + H+ | cytosol | 2.7.6.5 | 0000000.0.peg.1527 [g249] or 0000000.0.peg.739 [g250] or 0000000.0.peg.983 [g251] | -
hydroxyethylthiazole kinase | 4-Methyl-5-(2-hydroxyethyl)-thiazole + ATP => 4-Methyl-5-(2-phosphoethyl)-thiazole + ADP + H+ | cytosol | 2.7.1.50 | 0000000.0.peg.860 [g253] | -
hydroxymethylpyrimidine kinase (ATP) | 4-Amino-5-hydroxymethyl-2-methylpyrimidine + ATP => 4-Amino-2-methyl-5-phosphomethylpyrimidine + ADP + H+ | cytosol | 2.7.1.49 | 0000000.0.peg.857 [g260] | -
isochorismatase | H2O + Isochorismate => 2,3-Dihydro-2,3-dihydroxybenzoate + pyruvate | cytosol | 3.3.2.1 | 0000000.0.peg.2367 [g270] | -
1-deoxy-D-xylulose 5-phosphate synthase | Glyceraldehyde 3-phosphate + H+ + pyruvate => CO2 + 1-deoxy-D-xylulose 5-phosphate | cytosol | 4.1.3.37 | 0000000.0.peg.1294 [g163] or 0000000.0.peg.162 [g164] | -
thiazole phosphate synthesis | ATP + L-cysteine + 1-deoxy-D-xylulose 5-phosphate + L-tyrosine => 4-Hydroxy-benzyl alcohol + 4-Methyl-5-(2-phosphoethyl)-thiazole + L-alanine + AMP + CO2 + H2O + H+ + Diphosphate | cytosol | - | 0000000.0.peg.1669 [g447] and 0000000.0.peg.2545 [g448] and 0000000.0.peg.29 [g449] and 0000000.0.peg.30 [g450] and 0000000.0.peg.31 [g451] and 0000000.0.peg.671 [g452] and 0000000.0.peg.672 [g453] | -
2-C-methyl-D-erythritol 4-phosphate cytidylyltransferase | 2-C-methyl-D-erythritol 4-phosphate + CTP + H+ => 4-(cytidine 5-diphospho)-2-C-methyl-D-erythritol + Diphosphate | cytosol | 2.7.7.60 | 0000000.0.peg.2074 [g306] or 0000000.0.peg.329 [g307] | -
4-(cytidine 5-diphospho)-2-C-methyl-D-erythritol kinase | 4-(cytidine 5-diphospho)-2-C-methyl-D-erythritol + ATP => 2-phospho-4-(cytidine 5-diphospho)-2-C-methyl-D-erythritol + ADP + H+ | cytosol | 2.7.1.148 | 0000000.0.peg.2034 [g108] | -
2-C-methyl-D-erythritol 2,4-cyclodiphosphate synthase | 2-phospho-4-(cytidine 5-diphospho)-2-C-methyl-D-erythritol => 2-C-methyl-D-erythritol 2,4-cyclodiphosphate + CMP | cytosol | 4.6.1.12 | 0000000.0.peg.644 [g305] | -
2C-methyl-D-erythritol 2,4 cyclodiphosphate dehydratase | 2-C-methyl-D-erythritol 2,4-cyclodiphosphate + NADH => 1-hydroxy-2-methyl-2-(E)-butenyl 4-diphosphate + H2O + NAD+ | cytosol | 1.17.7.1 | 0000000.0.peg.1398 [g304] | -
1-hydroxy-2-methyl-2-(E)-butenyl 4-diphosphate reductase (dmpp) | 1-hydroxy-2-methyl-2-(E)-butenyl 4-diphosphate + H+ + NADH => Dimethylallyl diphosphate + H2O + NAD+ | cytosol | 1.17.1.2 | 0000000.0.peg.717 [g154] | -
dimethylallyltranstransferase | Dimethylallyl diphosphate + Isopentenyl diphosphate => Geranyl diphosphate + Diphosphate | cytosol | 2.5.1.1 | 0000000.0.peg.1292 [g152] and 0000000.0.peg.1293 [g153] | -
geranyltranstransferase | Geranyl diphosphate + Isopentenyl diphosphate => Farnesyl diphosphate + Diphosphate | cytosol | 2.5.1.10 | 0000000.0.peg.1292 [g152] and 0000000.0.peg.1293 [g153] | -
Undecaprenyl diphosphate synthase | Farnesyl diphosphate + 8 Isopentenyl diphosphate => 8 Diphosphate + Undecaprenyl diphosphate | cytosol | 2.5.1.31 | - | -
1-hydroxy-2-methyl-2-(E)-butenyl 4-diphosphate reductase (ipdp) | 1-hydroxy-2-methyl-2-(E)-butenyl 4-diphosphate + H+ + NADH => H2O + Isopentenyl diphosphate + NAD+ | cytosol | 1.17.1.2 | 0000000.0.peg.717 [g154] | -
3-methyl-2-oxobutanoate hydroxymethyltransferase | 3-methyl-2-oxobutanoate + H2O + 5,10-Methylenetetrahydrofolate => 2-Dehydropantoate + 5,6,7,8-Tetrahydrofolate | cytosol | 2.1.2.11 | 0000000.0.peg.2588 [g318] | -
NAD kinase | ATP + NAD+ => ADP + H+ + NADP+ | cytosol | 2.7.1.23 | 0000000.0.peg.1296 [g321] | -
NAD synthase (nh3) | ATP + Deamino-NAD+ + Ammonium => AMP + H+ + NAD+ + Diphosphate | cytosol | 6.3.1.5 | 0000000.0.peg.1666 [g322] | -
nicotinamidase | H2O + Nicotinamide => Nicotinate + Ammonium | cytosol | 3.5.1.19 | 0000000.0.peg.588 [g330] | -
phosphopantothenoylcysteine decarboxylase | N-((R)-4-Phosphopantothenoyl)-L-cysteine + H+ => CO2 + Pantetheine 4'-phosphate | cytosol | 4.1.1.36 | 0000000.0.peg.2586 [g383] | -
pyridoxamine kinase | ATP + Pyridoxamine => ADP + H+ + Pyridoxamine 5'-phosphate | cytosol | 4.2.3.12 | 0000000.0.peg.1584 [g415] | -
pyridoxal kinase | ATP + Pyridoxal => ADP + H+ + Pyridoxal 5'-phosphate | cytosol | 1.4.3.6 | 0000000.0.peg.1584 [g415] | -
pyridoxine kinase | ATP + Pyridoxine => ADP + H+ + Pyridoxine 5'-phosphate | cytosol | 3.4.2.1 | 0000000.0.peg.1584 [g415] | -

Genes: 0000000.0.peg.1181, 0000000.0.peg.1497, 411489.7.peg.1687, 0000000.0.peg.2484, 0000000.0.peg.1700, 0000000.0.peg.1129, 0000000.0.peg.348, 0000000.0.peg.2034, 0000000.0.peg.2536, 0000000.0.peg.2482, 0000000.0.peg.1540, 0000000.0.peg.1321, 0000000.0.peg.2518, 0000000.0.peg.1292, 0000000.0.peg.1293, 0000000.0.peg.717, 0000000.0.peg.818, 0000000.0.peg.1294, 0000000.0.peg.162, 0000000.0.peg.676, 0000000.0.peg.907, 0000000.0.peg.246, 0000000.0.peg.1184, 0000000.0.peg.1527, 0000000.0.peg.739, 0000000.0.peg.983, 0000000.0.peg.860, 0000000.0.peg.857, 0000000.0.peg.2367, 0000000.0.peg.1398, 0000000.0.peg.644, 0000000.0.peg.2074, 0000000.0.peg.329, 0000000.0.peg.2588, 0000000.0.peg.1296, 0000000.0.peg.1666, 0000000.0.peg.588, 0000000.0.peg.1130, 0000000.0.peg.2454, 0000000.0.peg.2587, 0000000.0.peg.1177, 0000000.0.peg.2586, 0000000.0.peg.1584, 0000000.0.peg.2335, 0000000.0.peg.2481, 0000000.0.peg.2483, 0000000.0.peg.1669, 0000000.0.peg.2545, 0000000.0.peg.29, 0000000.0.peg.30, 0000000.0.peg.31, 0000000.0.peg.671, 0000000.0.peg.672, 0000000.0.peg.32, 0000000.0.peg.859